AGORA2 Staphylococcus epidermidis W23144: Glycerophospholipid metabolism (part 2 of 2)
Organism: Staphylococcus epidermidis W23144
178 reactions and 71 genes.

- 1-isohexadecanoyl-sn-glycerol 3-phosphate (14-methyl-pentadecanoyl, iso-C16) + fa6coa,Iso-C16:0 CoA Isohexadecanoyl-CoA -> Coenzyme A + proton + 1,2-diisohexadecanoyl-sn-glycerol 3-phosphate (14-methyl-pentadecanoyl, iso-C16) in the cytosol. isohexadecanoyl-1-acylglycerol-3-phosphate O-acyltransferase (EC 2.3.1.51), encoded by HMPREF0791_RS06665 or WP_002446687.1.
- CTP + proton + 1,2-diisohexadecanoyl-sn-glycerol 3-phosphate (14-methyl-pentadecanoyl, iso-C16) -> CDP-1,2-diisohexadecanoylglycerol (14-methyl-pentadecanoyl, iso-C16) + Diphosphate in the cytosol. isohexadecanoyl-phosphatidate cytidylyltransferase (EC 2.7.7.41), encoded by HMPREF0791_RS08840 or EQW00_RS07940 [WP_001829499.1].
- CDP-1,2-diisohexadecanoylglycerol (14-methyl-pentadecanoyl, iso-C16) + Glycerol 3-phosphate -> CMP + proton + Phosphatidylglycerophosphate (14-methylpentadecanoyl, iso-C16) in the cytosol. isohexadecanoyl-CDPdiacylglycerolsn-glycerol-3-phosphate 3-phosphatidyltransferase (EC 2.7.8.5), encoded by HMPREF0791_RS08730 or WP_002446313.1.
- Glycerol 3-phosphate + fa11coa, Iso-C17:0 CoA Isoheptadecanoyl-CoA -> 1-isoheptadecanoyl-sn-glycerol 3-phosphate (15-methyl-hexadecanoyl, iso-C17) + Coenzyme A in the cytosol. isoheptadecanoyl-glycerol-3-phosphate O-acyltransferase (EC 2.3.1.15), encoded by plsY [WP_002439653.1] or (HMPREF0791_RS08405 and HMPREF0791_RS08990).
- 1-isoheptadecanoyl-sn-glycerol 3-phosphate (15-methyl-hexadecanoyl, iso-C17) + fa11coa, Iso-C17:0 CoA Isoheptadecanoyl-CoA -> Coenzyme A + 1,2-diisoheptadecanoyl-sn-glycerol 3-phosphate (15-methyl-hexadecanoyl, iso-C17) in the cytosol. isoheptadecanoyl-1-acylglycerol-3-phosphate O-acyltransferase (EC 2.3.1.51), encoded by HMPREF0791_RS06665 or WP_002446687.1.
- CTP + proton + 1,2-diisoheptadecanoyl-sn-glycerol 3-phosphate (15-methyl-hexadecanoyl, iso-C17) -> CDP-1,2-diisoheptadecanoylglycerol (15-methyl-hexadecanoyl, iso-C17) + Diphosphate in the cytosol. isoheptadecanoyl-phosphatidate cytidylyltransferase (EC 2.7.7.41), encoded by EQW00_RS07940 [WP_001829499.1] or HMPREF0791_RS08840.
- CDP-1,2-diisoheptadecanoylglycerol (15-methyl-hexadecanoyl, iso-C17) + Glycerol 3-phosphate -> CMP + proton + Phosphatidylglycerophosphate (15-methyl-hexadecanoyl, iso-C17) in the cytosol. isoheptadecanoyl-CDPdiacylglycerolsn-glycerol-3-phosphate 3-phosphatidyltransferase (EC 2.7.8.5), encoded by HMPREF0791_RS08730 or WP_002446313.1.
- Water + Phosphatidylglycerophosphate (15-methyl-hexadecanoyl, iso-C17) -> Phosphatidylglycerol (15-methyl-hexadecanoyl, iso-C17) + hydrogenphosphate in the cytosol. isoheptadecanoyl-Phosphatidylglycerophosphate phosphohydrolase (EC 3.1.3.27), no gene assigned.
- CDP-1,2-diisoheptadecanoylglycerol (15-methyl-hexadecanoyl, iso-C17) + L-serine -> CMP + proton + Phosphatidylserine (15-methyl-hexadecanoyl, iso-C17) in the cytosol. isoheptadecanoyl-CDPdiacylglycerol-serine O-phosphatidyltransferase (EC 2.7.8.8), no gene assigned.
- proton + Phosphatidylserine (15-methyl-hexadecanoyl, iso-C17) -> Carbon dioxide + Phosphatidylethanolamine (15-methyl-hexadecanoyl, iso-C17) in the cytosol. isoheptadecanoyl-phosphatidylserine decarboxylase (EC 4.1.1.65), no gene assigned.
- Water + 1,2-diisoheptadecanoyl-sn-glycerol 3-phosphate (15-methyl-hexadecanoyl, iso-C17) -> 1,2-Diisoheptadecanoyl-sn-glycerol + hydrogenphosphate in the cytosol. isoheptadecanoyl-phosphatidic acid phosphatase (EC 3.1.3.4), no gene assigned.
- 1,2-Diisoheptadecanoyl-sn-glycerol + ATP -> ADP + proton + 1,2-diisoheptadecanoyl-sn-glycerol 3-phosphate (15-methyl-hexadecanoyl, iso-C17) in the cytosol. isoheptadecanoyl-Diacylglycerol kinase (EC 2.7.1.107), encoded by WP_002446556.1 or HMPREF0791_RS07375 or WP_002447454.1.
- CTP + Glycerol 3-phosphate + proton -> CDPglycerol + Diphosphate in the cytosol. glycerol-3-phosphate cytidylyltransferase (EC 2.7.7.39), encoded by tagD [WP_001833002.1] or HMPREF0791_RS11380.
- Glycerol 3-phosphate + Nicotinamide adenine dinucleotide <-> Dihydroxyacetone phosphate + proton + Nicotinamide adenine dinucleotide - reduced in the cytosol. Glycerol-3-Phosphate Dehydrogenase (NAD) (EC 1.1.1.94), encoded by HMPREF0791_RS07815 or HMPREF0791_RS07815.
- Dihydroxyacetone phosphate + Water -> glycerone + hydrogenphosphate in the cytosol. Alkaline Phosphatase (EC 3.1.3.1), encoded by WP_002447122.1 or HMPREF0791_RS05085 or WP_002447009.1.
- Glycerol 3-phosphate + Nicotinamide adenine dinucleotide phosphate -> Dihydroxyacetone phosphate + proton + Nicotinamide adenine dinucleotide phosphate - reduced in the cytosol. glycerol-3-phosphate dehydrogenase (NADP) (EC 1.1.1.94), encoded by HMPREF0791_RS07815 or HMPREF0791_RS07815.
- Glycerol 3-phosphate + Ubiquinone-8 -> Dihydroxyacetone phosphate + Ubiquinol-8 in the cytosol. glycerol-3-phosphate dehydrogenase (ubiquinone-8) (EC 1.1.99.5), encoded by WP_002446326.1 or WP_002446477.1.
- Glycerol 3-phosphate + Menaquinone 8 -> Dihydroxyacetone phosphate + Menaquinol 8 in the cytosol. glycerol-3-phosphate dehydrogenase (menaquinone-8) (EC 1.1.99.5), encoded by HMPREF0791_RS08640.
- 2-Demethylmenaquinone 8 + Glycerol 3-phosphate -> 2-Demethylmenaquinol 8 + Dihydroxyacetone phosphate in the cytosol. glycerol-3-phosphate dehydrogenase (demethylmenaquinone-8) (EC 1.1.99.5), encoded by HMPREF0791_RS08640.
- Flavin adenine dinucleotide oxidized + Glycerol 3-phosphate -> Dihydroxyacetone phosphate + Flavin adenine dinucleotide reduced in the cytosol. glycerol 3 phosphate dehydrogenase FAD irreversible, encoded by HMPREF0791_RS08640 or (WP_002446326.1 or WP_002446477.1).
- Glycerophosphodiester + Water <-> Glycerol 3-phosphate + proton + alcohol in the cytosol. Glycerophosphodiester glycerophosphohydrolase, encoded by WP_002446681.1.
- CDP-1,2-dioctadecanoylglycerol + L-serine -> CMP + proton + phosphatidylserine (dioctadecanoyl, n-C18:0) in the cytosol. Phosphatidylserine syntase (n-C18:0) (EC 2.7.8.8), no gene assigned.
- proton + phosphatidylserine (dioctadecanoyl, n-C18:0) -> Carbon dioxide + phosphatidylethanolamine (dioctadecanoyl, n-C18:0) in the cytosol. Phosphatidylserine decarboxylase (n-C18:0) (EC 4.1.1.65), no gene assigned.
- 1,2-Dianteisopentadecanoyl-sn-glycerol + UDPglucose <-> proton + Monoglucosyl-1,2 dianteisopentadecanoylglycerol + UDP in the cytosol. anteisopentadecanoyl-UDP-glucosyltransferase (monoglucosyl), encoded by HMPREF0791_RS09910.
- Monoglucosyl-1,2 dianteisopentadecanoylglycerol + UDPglucose <-> Diglucosyl-1,2 dianteisopentadecanoylglycerol + proton + UDP in the cytosol. anteisopentadecanoyl-UDP-glucosyltransferase (diglucosyl), encoded by HMPREF0791_RS09910.
- N-Acyl-L-amino acid + Water <-> R total + proton + L-2-Amino acid in the cytosol. N-Acyl-L-amino-acid amidohydrolase, encoded by WP_002446957.1 or WP_032602686.1.
- D-Galactosyldiacylglycerol + 2 Water <-> Galactosylglycerol + 2 R total + 2 proton in the cytosol. 1,2-Diacyl-3-beta-D-galactosyl-sn-glycerol acylhydrolase, encoded by HMPREF0791_RS05455 or HMPREF0791_RS05615.
- Acetyl-CoA + Water + 2,3,4,5-Tetrahydrodipicolinate <-> N Acetyl L 2 amino 6 oxopimelate + Coenzyme A in the cytosol. apolipoprotein N acyl transferase (EC 2.3.1.-), encoded by HMPREF0791_RS08200 or WP_002446408.1.
- ATP + Coenzyme A + Pimelate -> AMP + Pimeloyl-CoA + Diphosphate in the cytosol. 6-carboxyhexanoate-CoA ligase (EC 6.2.1.14), encoded by HMPREF0791_RS05890.
- CTP + D-Fructose 6-phosphate <-> CDP + D-Fructose 1,6-bisphosphate + proton in the cytosol. CTP:D-fructose-6-phosphate 1-phosphotransferase, encoded by HMPREF0791_RS11895 or HMPREF0791_RS11900 or WP_002456016.1.
- 1,2-Diacyl-sn-glycerol (didodecanoyl, n-C12:0) + ATP -> ADP + proton + 1,2-didodecanoyl-sn-glycerol 3-phosphate in the cytosol. diacylglycerol kinase (n-C12:0) (EC 2.7.1.107), encoded by HMPREF0791_RS07375 or WP_002447454.1 or WP_002446556.1.
- 1,2-Diacyl-sn-glycerol (ditetradecanoyl, n-C14:0) + ATP -> ADP + proton + 1,2-ditetradecanoyl-sn-glycerol 3-phosphate in the cytosol. diacylglycerol kinase (n-C14:0) (EC 2.7.1.107), encoded by WP_002447454.1 or HMPREF0791_RS07375 or WP_002446556.1.
- 1,2-Diacyl-sn-glycerol (ditetradec-7-enoyl, n-C14:1) + ATP -> ADP + proton + 1,2-ditetradec-7-enoyl-sn-glycerol 3-phosphate in the cytosol. diacylglycerol kinase (n-C14:1) (EC 2.7.1.107), encoded by WP_002446556.1 or HMPREF0791_RS07375 or WP_002447454.1.
- 1,2-Diacyl-sn-glycerol (dihexadecanoyl, n-C16:0) + ATP -> ADP + proton + 1,2-dihexadecanoyl-sn-glycerol 3-phosphate in the cytosol. diacylglycerol kinase (n-C16:0) (EC 2.7.1.107), encoded by WP_002446556.1 or WP_002447454.1 or HMPREF0791_RS07375.
- 1,2-Diacyl-sn-glycerol (dihexadec-9-enoyl, n-C16:1) + ATP -> ADP + proton + 1,2-dihexadec-9-enoyl-sn-glycerol 3-phosphate in the cytosol. diacylglycerol kinase (n-C16:1) (EC 2.7.1.107), encoded by WP_002446556.1 or HMPREF0791_RS07375 or WP_002447454.1.
- 1,2-Diacyl-sn-glycerol (dioctadec-11-enoyl, n-C18:1) + ATP -> ADP + proton + 1,2-dioctadec-11-enoyl-sn-glycerol 3-phosphate in the cytosol. diacylglycerol kinase (n-C18:1) (EC 2.7.1.107), encoded by WP_002446556.1 or WP_002447454.1 or HMPREF0791_RS07375.
- (2-Aminoethyl)phosphonate + CTP + proton -> CMP-2-aminoethylphosphonate + Diphosphate in the cytosol. Ethanolamine-Phosphate Cytidylyltransferase (EC 2.7.7.14), encoded by HMPREF0791_RS07245.
- Glycerol 1,2-cyclic phosphate + Water <-> DL-Glyceryl 1-phosphate in the cytosol. Glycerol 1,2-cyclic phosphate 2-glycerophosphohydrolase, encoded by WP_002446681.1.
- sn-Glycero-3-phosphocholine + Water -> Choline + Glycerol 3-phosphate + proton in the cytosol. Glycerophosphodiester Phosphodiesterase (Glycerophosphocholine) (EC 3.1.4.2, 3.1.4.46), encoded by (WP_000958858.1 or HMPREF0791_RS06695 or HMPREF0791_RS09415 or WP_002446049.1 or HMPREF0791_RS01850 or WP_002446196.1) or HMPREF0791_RS10240 or WP_002446681.1.
- Choline + Nicotinamide adenine dinucleotide phosphate <-> betaine aldehyde + proton + Nicotinamide adenine dinucleotide phosphate - reduced in the cytosol. Choline dehydrogenase (NADP), encoded by HMPREF0791_RS11650 or WP_002447093.1 or HMPREF0791_RS10975 or WP_002447351.1.
- ATP + Choline -> ADP + choline phosphate(1-) + proton in the cytosol. Choline Kinase (EC 2.7.1.32), encoded by HMPREF0791_RS11730 or WP_002445774.1.
- cholesterol + Phosphatidylcholine -> lysophosphatidylcholine + cholesterol ester in the cytosol. Phosphatidylcholine:Sterol O-Acyltransferase (EC 2.3.1.43), encoded by WP_002446828.1 or HMPREF0791_RS05895.
- 2-Acyl-Sn-Glycero-3-Phosphocholine <-> lysophosphatidylcholine in the cytosol. Lysolecithin 2,3-acylmutase, encoded by HMPREF0791_RS00745 or HMPREF0791_RS04425 or WP_002447825.1.
- 1-(1-Alkenyl)-Sn-Glycero-3-Phosphoethanolamine + Water -> 1-(1-Alkenyl)-Sn-Glycerol + O-phosphonatoethanaminium(1-) + proton in the cytosol. Lysoplasmalogen Ethanolamine Phosphohydrolase (EC 3.1.4.38), encoded by WP_002447638.1.
- CTP + O-phosphonatoethanaminium(1-) + proton -> CDP-ethanolamine(1-) + Diphosphate in the cytosol. Phosphoethanolamine Cytidyltransferase (EC 2.7.7.14), encoded by HMPREF0791_RS07245.
- 1-alkyl 2-acylglycerol + CDP-ethanolamine(1-) + proton -> 1-alkyl 2-acylglycerol 3-phosphoethanolamine + CMP + Water in the cytosol. Alkyl Acylglycerol Phosphoethanolamine Transferase, encoded by WP_002446226.1 or HMPREF0791_RS09225.
- S-Adenosyl-L-methionine + O-phosphonatoethanaminium(1-) <-> N-methylethanolaminium phosphate(1-) + S-Adenosyl-L-homocysteine + proton in the cytosol. S-Adenosyl-L-Methionine:Ethanolamine-Phosphate N-Methyltransferase (EC 2.1.1.103), encoded by WP_002447196.1.
- N-methylethanolaminium phosphate(1-) + CTP + proton <-> CDP-N-methylethanolamine + Diphosphate in the cytosol. CTP:N-methylethanolamine-phosphate cytidylyltransferase, encoded by HMPREF0791_RS11930 or WP_002445744.1.
- 1,2-Dianteisopentadecanoyl-sn-glycerol + ATP -> ADP + proton + 1,2-dianteisopentadecanoyl-sn-glycerol 3-phosphate (12-methyl-tetradecanoyl, anteiso-C15) in the cytosol. anteisopentadecanoyl-Diacylglycerol kinase (EC 2.7.1.107), encoded by WP_002447454.1 or HMPREF0791_RS07375 or WP_002446556.1.
- 1,2-Diisohexadecanoyl-sn-glycerol + ATP -> ADP + proton + 1,2-diisohexadecanoyl-sn-glycerol 3-phosphate (14-methyl-pentadecanoyl, iso-C16) in the cytosol. isohexadecanoyl-Diacylglycerol kinase (EC 2.7.1.107), encoded by HMPREF0791_RS07375 or WP_002447454.1 or WP_002446556.1.
- 1,2-Diisopentadecanoyl-sn-glycerol + ATP -> ADP + proton + 1,2-diisopentadecanoyl-sn-glycerol 3-phosphate (13-methyl-tetradecanoyl, iso-C15) in the cytosol. isopentadecanoyl-Diacylglycerol kinase (EC 2.7.1.107), encoded by WP_002446556.1 or HMPREF0791_RS07375 or WP_002447454.1.
- 1,2-Diisotetradecanoyl-sn-glycerol + ATP -> ADP + proton + 1,2-diisotetradecanoyl-sn-glycerol 3-phosphate (12-methyl-tridecanoyl, iso-C14) in the cytosol. isotetradecanoyl-Diacylglycerol kinase (EC 2.7.1.107), encoded by HMPREF0791_RS07375 or WP_002447454.1 or WP_002446556.1.
- 1-Acyl-sn-glycero-3-phosphoethanolamine (n-C12:0) + Water -> laurate + sn-Glycero-3-phosphoethanolamine + proton in the cytosol. Lysophospholipase L1 (2-acylglycerophosphoethanolamine, n-C12:0) (EC 3.1.1.5), encoded by HMPREF0791_RS08635 or HMPREF0791_RS06510 or WP_002457339.1 or WP_002446716.1.
- sn-Glycero-3-phosphoethanolamine + Water -> Ethanolamine + Glycerol 3-phosphate + proton in the cytosol. Glycerophosphodiester phosphodiesterase (Glycerophosphoethanolamine) (EC 3.1.4.46), encoded by (WP_002446196.1 or HMPREF0791_RS01850 or HMPREF0791_RS09415 or HMPREF0791_RS06695 or WP_002446049.1 or WP_000958858.1) or HMPREF0791_RS10240 or WP_002446681.1.
- 1-Acyl-sn-glycero-3-phosphoethanolamine (n-C14:0) + Water -> sn-Glycero-3-phosphoethanolamine + proton + tetradecanoate (n-C14:0) in the cytosol. Lysophospholipase L1 (2-acylglycerophosphoethanolamine, n-C14:0) (EC 3.1.1.5), encoded by HMPREF0791_RS08635 or HMPREF0791_RS06510 or WP_002446716.1 or WP_002457339.1.
- 1-Acyl-sn-glycero-3-phosphoethanolamine (n-C14:1) + Water -> sn-Glycero-3-phosphoethanolamine + proton + tetradecenoate (n-C14:1) in the cytosol. Lysophospholipase L1 (2-acylglycerophosphoethanolamine, n-C14:1) (EC 3.1.1.5), encoded by HMPREF0791_RS08635 or HMPREF0791_RS06510 or WP_002457339.1 or WP_002446716.1.
- 1-Acyl-sn-glycero-3-phosphoethanolamine (n-C16:0) + Water -> sn-Glycero-3-phosphoethanolamine + proton + Hexadecanoate (n-C16:0) in the cytosol. Lysophospholipase L1 (2-acylglycerophosphoethanolamine, n-C16:0) (EC 3.1.1.5), encoded by WP_002457339.1 or WP_002446716.1 or HMPREF0791_RS06510 or HMPREF0791_RS08635.
- 1-Acyl-sn-glycero-3-phosphoethanolamine (n-C16:1) + Water -> sn-Glycero-3-phosphoethanolamine + proton + Hexadecenoate (n-C16:1) in the cytosol. Lysophospholipase L1 (2-acylglycerophosphoethanolamine, n-C16:1) (EC 3.1.1.5), encoded by WP_002446716.1 or WP_002457339.1 or HMPREF0791_RS08635 or HMPREF0791_RS06510.
- 1-Acyl-sn-glycero-3-phosphoethanolamine (n-C18:0) + Water -> sn-Glycero-3-phosphoethanolamine + proton + octadecanoate (n-C18:0) in the cytosol. Lysophospholipase L1 (2-acylglycerophosphoethanolamine, n-C18:0) (EC 3.1.1.5), encoded by WP_002446716.1 or WP_002457339.1 or HMPREF0791_RS08635 or HMPREF0791_RS06510.
- 1-Acyl-sn-glycero-3-phosphoethanolamine (n-C18:1) + Water -> sn-Glycero-3-phosphoethanolamine + proton + octadecenoate (n-C18:1) in the cytosol. Lysophospholipase L1 (2-acylglycerophosphoethanolamine, n-C18:1) (EC 3.1.1.5), encoded by WP_002457339.1 or WP_002446716.1 or HMPREF0791_RS08635 or HMPREF0791_RS06510.
- 1-Acyl-sn-glycero-3-phosphoglycerol (n-C12:0) + Water -> laurate + Glycerophosphoglycerol + proton in the cytosol. Lysophospholipase L1 (2-acylglycerophosphoglycerol, n-C12:0) (EC 3.1.1.5), encoded by WP_002457339.1 or WP_002446716.1 or HMPREF0791_RS08635 or HMPREF0791_RS06510.
- Glycerophosphoglycerol + Water -> Glycerol 3-phosphate + Glycerol + proton in the cytosol. Glycerophosphodiester phosphodiesterase (Glycerophosphoglycerol) (EC 3.1.4.46), encoded by (WP_002446049.1 or HMPREF0791_RS06695 or HMPREF0791_RS09415 or WP_000958858.1 or WP_002446196.1 or HMPREF0791_RS01850) or HMPREF0791_RS10240.
- 1-Acyl-sn-glycero-3-phosphoglycerol (n-C14:0) + Water -> Glycerophosphoglycerol + proton + tetradecanoate (n-C14:0) in the cytosol. Lysophospholipase L1 (2-acylglycerophosphoglycerol, n-C14:0) (EC 3.1.1.5), encoded by HMPREF0791_RS08635 or HMPREF0791_RS06510 or WP_002457339.1 or WP_002446716.1.
- 1-Acyl-sn-glycero-3-phosphoglycerol (n-C14:1) + Water -> Glycerophosphoglycerol + proton + tetradecenoate (n-C14:1) in the cytosol. Lysophospholipase L1 (2-acylglycerophosphoglycerol, n-C14:1) (EC 3.1.1.5), encoded by WP_002457339.1 or WP_002446716.1 or HMPREF0791_RS08635 or HMPREF0791_RS06510.
- 1-Acyl-sn-glycero-3-phosphoglycerol (n-C16:0) + Water -> Glycerophosphoglycerol + proton + Hexadecanoate (n-C16:0) in the cytosol. Lysophospholipase L1 (2-acylglycerophosphoglycerol, n-C16:0) (EC 3.1.1.5), encoded by WP_002446716.1 or WP_002457339.1 or HMPREF0791_RS08635 or HMPREF0791_RS06510.
- 1-Acyl-sn-glycero-3-phosphoglycerol (n-C16:1) + Water -> Glycerophosphoglycerol + proton + Hexadecenoate (n-C16:1) in the cytosol. Lysophospholipase L1 (2-acylglycerophosphoglycerol, n-C16:1) (EC 3.1.1.5), encoded by WP_002446716.1 or WP_002457339.1 or HMPREF0791_RS08635 or HMPREF0791_RS06510.
- 1-Acyl-sn-glycero-3-phosphoglycerol (n-C18:0) + Water -> Glycerophosphoglycerol + proton + octadecanoate (n-C18:0) in the cytosol. Lysophospholipase L1 (2-acylglycerophosphoglycerol, n-C18:0) (EC 3.1.1.5), encoded by WP_002457339.1 or WP_002446716.1 or HMPREF0791_RS08635 or HMPREF0791_RS06510.
- 1-Acyl-sn-glycero-3-phosphoglycerol (n-C18:1) + Water -> Glycerophosphoglycerol + proton + octadecenoate (n-C18:1) in the cytosol. Lysophospholipase L1 (2-acylglycerophosphoglycerol, n-C18:1) (EC 3.1.1.5), encoded by WP_002457339.1 or WP_002446716.1 or HMPREF0791_RS06510 or HMPREF0791_RS08635.
- 2-dodecanoyl-sn-glycerol 3-phosphate + Water -> laurate + Glycerol 3-phosphate + 2 proton in the cytosol. Lysophospholipase L2 (2-acylglycerophosphotidate, n-C12:0) (EC 3.1.1.5), encoded by WP_002446716.1 or WP_002457339.1 or HMPREF0791_RS06510 or HMPREF0791_RS08635.
- 2-tetradecanoyl-sn-glycerol 3-phosphate + Water -> Glycerol 3-phosphate + 2 proton + tetradecanoate (n-C14:0) in the cytosol. Lysophospholipase L2 (2-acylglycerophosphotidate, n-C14:0) (EC 3.1.1.5), encoded by WP_002457339.1 or WP_002446716.1 or HMPREF0791_RS06510 or HMPREF0791_RS08635.
- 2-tetradec-7-enoyl-sn-glycerol 3-phosphate + Water -> Glycerol 3-phosphate + 2 proton + tetradecenoate (n-C14:1) in the cytosol. Lysophospholipase L2 (2-acylglycerophosphotidate, n-C14:1) (EC 3.1.1.5), encoded by HMPREF0791_RS06510 or HMPREF0791_RS08635 or WP_002457339.1 or WP_002446716.1.
- 2-hexadecanoyl-sn-glycerol 3-phosphate + Water -> Glycerol 3-phosphate + 2 proton + Hexadecanoate (n-C16:0) in the cytosol. Lysophospholipase L2 (2-acylglycerophosphotidate, n-C16:0) (EC 3.1.1.5), encoded by HMPREF0791_RS08635 or HMPREF0791_RS06510 or WP_002446716.1 or WP_002457339.1.
- 2-hexadec-9-enoyl-sn-glycerol 3-phosphate + Water -> Glycerol 3-phosphate + 2 proton + Hexadecenoate (n-C16:1) in the cytosol. Lysophospholipase L2 (2-acylglycerophosphotidate, n-C16:1) (EC 3.1.1.5), encoded by WP_002457339.1 or WP_002446716.1 or HMPREF0791_RS06510 or HMPREF0791_RS08635.
- 2-octadecanoyl-sn-glycerol 3-phosphate + Water -> Glycerol 3-phosphate + 2 proton + octadecanoate (n-C18:0) in the cytosol. Lysophospholipase L2 (2-acylglycerophosphotidate, n-C18:0) (EC 3.1.1.5), encoded by WP_002446716.1 or WP_002457339.1 or HMPREF0791_RS08635 or HMPREF0791_RS06510.
- 2-octadec-11-enoyl-sn-glycerol 3-phosphate + Water -> Glycerol 3-phosphate + 2 proton + octadecenoate (n-C18:1) in the cytosol. Lysophospholipase L2 (2-acylglycerophosphotidate, n-C18:1) (EC 3.1.1.5), encoded by HMPREF0791_RS08635 or HMPREF0791_RS06510 or WP_002446716.1 or WP_002457339.1.
- 2-Acyl-sn-glycero-3-phosphoethanolamine (n-C12:0) + Water -> laurate + sn-Glycero-3-phosphoethanolamine + proton in the cytosol. Lysophospholipase L2 (2-acylglycerophosphoethanolamine, n-C12:0) (EC 3.1.1.5), encoded by HMPREF0791_RS06510 or HMPREF0791_RS08635 or WP_002457339.1 or WP_002446716.1.
- 2-Acyl-sn-glycero-3-phosphoethanolamine (n-C14:0) + Water -> sn-Glycero-3-phosphoethanolamine + proton + tetradecanoate (n-C14:0) in the cytosol. Lysophospholipase L2 (2-acylglycerophosphoethanolamine, n-C14:0) (EC 3.1.1.5), encoded by WP_002446716.1 or WP_002457339.1 or HMPREF0791_RS08635 or HMPREF0791_RS06510.
- 2-Acyl-sn-glycero-3-phosphoethanolamine (n-C14:1) + Water -> sn-Glycero-3-phosphoethanolamine + proton + tetradecenoate (n-C14:1) in the cytosol. Lysophospholipase L2 (2-acylglycerophosphoethanolamine, n-C14:1) (EC 3.1.1.5), encoded by WP_002446716.1 or WP_002457339.1 or HMPREF0791_RS08635 or HMPREF0791_RS06510.
- 2-Acyl-sn-glycero-3-phosphoethanolamine (n-C16:0) + Water -> sn-Glycero-3-phosphoethanolamine + proton + Hexadecanoate (n-C16:0) in the cytosol. Lysophospholipase L2 (2-acylglycerophosphoethanolamine, n-C16:0) (EC 3.1.1.5), encoded by HMPREF0791_RS06510 or HMPREF0791_RS08635 or WP_002446716.1 or WP_002457339.1.
- 2-Acyl-sn-glycero-3-phosphoethanolamine (n-C16:1) + Water -> sn-Glycero-3-phosphoethanolamine + proton + Hexadecenoate (n-C16:1) in the cytosol. Lysophospholipase L2 (2-acylglycerophosphoethanolamine, n-C16:1) (EC 3.1.1.5), encoded by WP_002457339.1 or WP_002446716.1 or HMPREF0791_RS08635 or HMPREF0791_RS06510.
- 2-Acyl-sn-glycero-3-phosphoethanolamine (n-C18:0) + Water -> sn-Glycero-3-phosphoethanolamine + proton + octadecanoate (n-C18:0) in the cytosol. Lysophospholipase L2 (2-acylglycerophosphoethanolamine, n-C18:0) (EC 3.1.1.5), encoded by WP_002457339.1 or WP_002446716.1 or HMPREF0791_RS06510 or HMPREF0791_RS08635.
- 2-Acyl-sn-glycero-3-phosphoethanolamine (n-C18:1) + Water -> sn-Glycero-3-phosphoethanolamine + proton + octadecenoate (n-C18:1) in the cytosol. Lysophospholipase L2 (2-acylglycerophosphoethanolamine, n-C18:1) (EC 3.1.1.5), encoded by WP_002457339.1 or WP_002446716.1 or HMPREF0791_RS06510 or HMPREF0791_RS08635.
- 2-Acyl-sn-glycero-3-phosphoglycerol (n-C12:0) + Water -> laurate + Glycerophosphoglycerol + proton in the cytosol. Lysophospholipase L2 (2-acylglycerophosphoglycerol, n-C12:0) (EC 3.1.1.5), encoded by HMPREF0791_RS06510 or HMPREF0791_RS08635 or WP_002457339.1 or WP_002446716.1.
- 2-Acyl-sn-glycero-3-phosphoglycerol (n-C14:0) + Water -> Glycerophosphoglycerol + proton + tetradecanoate (n-C14:0) in the cytosol. Lysophospholipase L2 (2-acylglycerophosphoglycerol, n-C14:0) (EC 3.1.1.5), encoded by WP_002457339.1 or WP_002446716.1 or HMPREF0791_RS08635 or HMPREF0791_RS06510.
- 2-Acyl-sn-glycero-3-phosphoglycerol (n-C14:1) + Water -> Glycerophosphoglycerol + proton + tetradecenoate (n-C14:1) in the cytosol. Lysophospholipase L2 (2-acylglycerophosphoglycerol, n-C14:1) (EC 3.1.1.5), encoded by HMPREF0791_RS08635 or HMPREF0791_RS06510 or WP_002457339.1 or WP_002446716.1.
- 2-Acyl-sn-glycero-3-phosphoglycerol (n-C16:0) + Water -> Glycerophosphoglycerol + proton + Hexadecanoate (n-C16:0) in the cytosol. Lysophospholipase L2 (2-acylglycerophosphoglycerol, n-C16:0) (EC 3.1.1.5), encoded by HMPREF0791_RS06510 or HMPREF0791_RS08635 or WP_002457339.1 or WP_002446716.1.
- 2-Acyl-sn-glycero-3-phosphoglycerol (n-C16:1) + Water -> Glycerophosphoglycerol + proton + Hexadecenoate (n-C16:1) in the cytosol. Lysophospholipase L2 (2-acylglycerophosphoglycerol, n-C16:1) (EC 3.1.1.5), encoded by WP_002446716.1 or WP_002457339.1 or HMPREF0791_RS08635 or HMPREF0791_RS06510.
- 2-Acyl-sn-glycero-3-phosphoglycerol (n-C18:0) + Water -> Glycerophosphoglycerol + proton + octadecanoate (n-C18:0) in the cytosol. Lysophospholipase L2 (2-acylglycerophosphoglycerol, n-C18:0) (EC 3.1.1.5), encoded by WP_002446716.1 or WP_002457339.1 or HMPREF0791_RS08635 or HMPREF0791_RS06510.
- 2-Acyl-sn-glycero-3-phosphoglycerol (n-C18:1) + Water -> Glycerophosphoglycerol + proton + octadecenoate (n-C18:1) in the cytosol. Lysophospholipase L2 (2-acylglycerophosphoglycerol, n-C18:1) (EC 3.1.1.5), encoded by WP_002446716.1 or WP_002457339.1 or HMPREF0791_RS08635 or HMPREF0791_RS06510.